One subsystem of 1292.160 (emmamglass/Bacterial_Pathogens_GENRE_Database), a genome-scale metabolic model of Staphylococcus warneri: 4 reactions and 6 genes.
The model file names no subsystems; reactions are grouped by the subsystem or pathway that their identifiers have in BiGG, VMH, KEGG or MetaCyc, so a group may be only a fragment of its pathway.
Identifiers like swa:A284_04090 are KEGG genes, often of other species, which seem to stand in for this genome's matching genes.

1. ALAR, EC 5.1.1.1
   L-Alanine <-> D-Alanine  (cytosol)
   Genes: swa:A284_04090 or swa:A284_06650

2. ALAALAr, EC 6.3.2.4
   ATP + 2 D-Alanine -> Ala-Ala + ADP + Phosphate + H+  (cytosol)
   Genes: swa:A284_04055

3. D-Alanine:poly(ribitol phosphate) ligase (AMP-forming), EC 6.1.1.13
   (Ribitol phosphate)n + ATP + D-Alanine <-> O-D-Alanyl-poly(ribitol phosphate) + PPi + AMP + H+  (cytosol)
   Genes: swa:A284_09080 or sdo:SD1155_07020

4. D-Alanine Aminotransferase, EC 2.6.1.21
   2-Oxoglutarate + D-Alanine <-> Pyruvate + D-Glutamate  (cytosol)
   Genes: swa:A284_05030

Genes: swa:A284_04090, swa:A284_06650, swa:A284_04055, swa:A284_09080, sdo:SD1155_07020, swa:A284_05030

Subsystem: D-Alanine metabolism